Lactobacillus kullabergensis strain Biut2 (Tjmoutinho/Lactobacillus): Reactions with no subsystem (part 2 of 2)
Organism: Lactobacillus kullabergensis
253 reactions and 182 genes.

122. aminopeptidase (rxn12637_c), EC 3.4.13.18
   H2O + gly-asp-L <-> Glycine + L-Aspartate  (cytosol)
   Genes: 1218493_._3_._peg_._618 or 1218493_._3_._peg_._1272

123. Gly-Phe aminopeptidase (rxn12846_c), EC 3.4.11.2
   H2O + Gly-Phe <-> Glycine + L-Phenylalanine  (cytosol)
   Genes: 1218493_._3_._peg_._618 or 1218493_._3_._peg_._1272

124. aminopeptidase (rxn12641_c), EC 3.4.13.18
   H2O + L-alanylglycine <-> Glycine + L-Alanine  (cytosol)
   Genes: 1218493_._3_._peg_._618 or 1218493_._3_._peg_._1272

125. Gly-Try aminopeptidase (rxn12847_c), EC 3.4.11.2
   H2O + Gly-Tyr <-> Glycine + L-Tyrosine  (cytosol)
   Genes: 1218493_._3_._peg_._618 or 1218493_._3_._peg_._1272

126. aminopeptidase (rxn12646_c), EC 3.4.13.18
   H2O + Gly-Gln <-> Glycine + L-Glutamine  (cytosol)
   Genes: 1218493_._3_._peg_._618 or 1218493_._3_._peg_._1272

127. Gly-Cys aminopeptidase (rxn12844_c), EC 3.4.11.2
   H2O + Gly-Cys <-> Glycine + L-Cysteine  (cytosol)
   Genes: 1218493_._3_._peg_._618 or 1218493_._3_._peg_._1272

128. methionyl aminopeptidase (rxn12634_c)
   H2O + gly-glu-L <-> L-Glutamate + Glycine  (cytosol)
   Genes: 1218493_._3_._peg_._618 or 1218493_._3_._peg_._1272

129. 10-Formyltetrahydrofolate:L-glutamate ligase (ADP-forming) (rxn01210_c), EC 6.3.2.12, 6.3.2.17
   ATP + L-Glutamate + 10-Formyltetrahydrofolate -> ADP + Phosphate + H+ + 10-Formyl-THF-L-glutamate  (cytosol)
   Genes: 1218493_._3_._peg_._912 and 1218493_._3_._peg_._912

130. methionyl aminopeptidase (rxn12640_c)
   H2O + ala-L-glu-L <-> L-Glutamate + L-Alanine  (cytosol)
   Genes: 1218493_._3_._peg_._618 or 1218493_._3_._peg_._1272

131. 4-Hydroxy-L-glutamate:2-oxoglutarate aminotransferase (rxn02339_c), EC 2.6.1.23
   2-Oxoglutarate + 4-Hydroxy-L-glutamate <-> L-Glutamate + 4-Hydroxy-2-oxoglutarate  (cytosol)
   Genes: 1218493_._3_._peg_._1087 or 1218493_._3_._peg_._1925 or 1218493_._3_._peg_._1952

132. ATP:L-glutamate 1-phosphotransferase (rxn00181_c), EC 2.7.2.13
   ATP + L-Glutamate + H+ <-> ADP + L-Glutamyl 1-phosphate  (cytosol)
   Genes: 1218493_._3_._peg_._706

133. methionyl aminopeptidase (rxn12644_c)
   H2O + ala-L-Thr-L <-> L-Alanine + L-Threonine  (cytosol)
   Genes: 1218493_._3_._peg_._618 or 1218493_._3_._peg_._1272

134. aminopeptidase (rxn12639_c), EC 3.4.13.18
   H2O + Ala-Gln <-> L-Alanine + L-Glutamine  (cytosol)
   Genes: 1218493_._3_._peg_._618 or 1218493_._3_._peg_._1272

135. aminopeptidase (rxn12633_c), EC 3.4.13.18
   H2O + ala-L-asp-L <-> L-Alanine + L-Aspartate  (cytosol)
   Genes: 1218493_._3_._peg_._618 or 1218493_._3_._peg_._1272

136. aminopeptidase (rxn12642_c), EC 3.4.13.18
   H2O + Ala-His <-> L-Alanine + L-Histidine  (cytosol)
   Genes: 1218493_._3_._peg_._618 or 1218493_._3_._peg_._1272

137. methionyl aminopeptidase (rxn12636_c)
   H2O + H+ + met-L-ala-L <-> L-Alanine + L-Methionine  (cytosol)
   Genes: 1218493_._3_._peg_._618 or 1218493_._3_._peg_._1272

138. aminopeptidase (rxn12635_c), EC 3.4.13.18
   H2O + Gly-Met <-> Glycine + L-Methionine  (cytosol)
   Genes: 1218493_._3_._peg_._618 or 1218493_._3_._peg_._1272

139. Gly-Leu aminopeptidase (rxn12845_c), EC 3.4.11.2
   H2O + Gly-Leu <-> Glycine + L-Leucine  (cytosol)
   Genes: 1218493_._3_._peg_._618 or 1218493_._3_._peg_._1272

140. Glycodeoxycholate amidohydrolase (rxn03094_c), EC 3.5.1.24
   H2O + Glycodeoxycholate <-> Glycine + Deoxycholate  (cytosol)
   Genes: 1218493_._3_._peg_._569

141. methionyl aminopeptidase (rxn12645_c)
   H2O + gly-asn-L <-> Glycine + L-Asparagine  (cytosol)
   Genes: 1218493_._3_._peg_._618 or 1218493_._3_._peg_._1272

142. Taurodeoxycholate amidohydrolase (rxn03095_c), EC 3.5.1.24
   H2O + Taurodeoxycholate <-> Taurine + Deoxycholate  (cytosol)
   Genes: 1218493_._3_._peg_._569

143. thiazole phosphate synthesis (rxn09310_c)
   ATP + L-Tyrosine + L-Cysteine + 1-deoxy-D-xylulose5-phosphate -> H2O + CO2 + PPi + AMP + L-Alanine + 2 H+ + 4-Methyl-5--2-phosphoethyl-thiazole + 4-Hydroxy-benzylalcohol  (cytosol)
   Genes: 1218493_._3_._peg_._939

144. ATP:D-ribose-5-phosphate 1-phosphotransferase (rxn00771_c), EC 2.7.1.18
   ATP + H+ + ribose-5-phosphate <-> ADP + Ribose 1,5-bisphosphate  (cytosol)
   Genes: 1218493_._3_._peg_._879

145. isohexadecanoyl-phosphatidate cytidylyltransferase (rxn10225_c), EC 2.7.7.41
   CTP + 1,2-diisohexadecanoyl-sn-glycerol 3-phosphate <-> PPi + H+ + CDP-1,2-diisohexadecanoylglycerol  (cytosol)
   Genes: 1218493_._3_._peg_._1202

146. rxn03463 (rxn03463_c), EC 2.4.99.8
   CMP-N-acetylneuraminate + GT1a <-> CMP + H+ + GQ1  (cytosol)
   Genes: 1218493_._3_._peg_._1265

147. Acylneuraminyl hydrolase (rxn03465_c), EC 3.2.1.18
   Neu5Ac + GT1b <-> H2O + GQ1  (cytosol)
   Genes: 1218493_._3_._peg_._1645 or 1218493_._3_._peg_._458 or 1218493_._3_._peg_._858 or 1218493_._3_._peg_._862

148. ATP:nucleoside-phosphate phosphotransferase (rxn05814_c), EC 2.7.4.4
   ATP + Nucleoside phosphate <-> ADP + NDP  (cytosol)
   Genes: 1218493_._3_._peg_._1260

149. CDP-diacylglycerol synthetase (n-C14:1) (rxn08308_c), EC 2.7.7.41
   CTP + 1,2-ditetradec-7-enoyl-sn-glycerol 3-phosphate <-> PPi + H+ + CDP-1,2-ditetradec-7-enoylglycerol  (cytosol)
   Genes: 1218493_._3_._peg_._1202

150. rxn02687 (rxn02687_c), EC 1.1.1.379, 1.2.1.-
   NAD + (R)-Mandelate <-> NADH + H+ + Benzoylformate  (cytosol)
   Genes: 1218493_._3_._peg_._1924

151. 4-methyl-pentanoyl-ACP:malonyl-[acyl-carrier-protein] C-acyltransferase (decarboxylating) (rxn05413_c), EC 2.3.1.0
   Malonyl-acyl-carrierprotein- + 4-methyl-pentanoyl-ACP -> CO2 + ACP + 6-methyl-3-oxo-heptanoyl-ACP  (cytosol)
   Genes: 1218493_._3_._peg_._1609 and 1218493_._3_._peg_._1614

152. ATP:sedoheptulose 1-phosphotransferase (rxn02703_c), EC 2.7.1.3
   ATP + Volemulose <-> ADP + Sedoheptulose 1-phosphate  (cytosol)
   Genes: 1218493_._3_._peg_._117 or 1218493_._3_._peg_._243

153. reduced-riboflavin:NAD+ oxidoreductase (rxn08521_c), EC 1.5.1.30, 1.5.1.41
   NADH + 2 H+ + Riboflavin <-> NAD + Reduced riboflavin  (cytosol)
   Genes: 1218493_._3_._peg_._1268

154. NAD kinase (dTTP) (rxn10060_c), EC 2.7.1.23
   NAD + TTP <-> NADP + H+ + dTDP  (cytosol)
   Genes: 1218493_._3_._peg_._644

155. methionyl aminopeptidase (rxn12638_c)
   H2O + gly-pro-L -> Glycine + L-Proline  (cytosol)
   Genes: 1218493_._3_._peg_._618 or 1218493_._3_._peg_._1272

156. isotetradecanoyl-phosphatidate cytidylyltransferase (rxn10222_c), EC 2.7.7.41
   CTP + 1,2-diisotetradecanoyl-sn-glycerol 3-phosphate <-> PPi + H+ + CDP-1,2-diisotetradecanoylglycerol  (cytosol)
   Genes: 1218493_._3_._peg_._1202

157. lactate oxidation (rxn08792_c), EC 1.1.2.3
   L-Lactate + Ubiquinone-8 -> Pyruvate + Ubiquinol-8  (cytosol)
   Genes: 1218493_._3_._peg_._1114 or 1218493_._3_._peg_._1553 or 1218493_._3_._peg_._348

158. 6-methyl-heptanoyl-ACP:malonyl-[acyl-carrier-protein] C-acyltransferase (decarboxylating) (rxn05417_c), EC 2.3.1.0
   Malonyl-acyl-carrierprotein- + 6-methyl-heptanoyl-ACP -> CO2 + ACP + 8-methyl-3-oxo-nonanoyl-ACP  (cytosol)
   Genes: 1218493_._3_._peg_._1609 and 1218493_._3_._peg_._1614

159. Biuret amidohydrolase (rxn03848_c), EC 3.5.1.84
   H2O + H+ + Biuret <-> CO2 + NH3 + Urea  (cytosol)
   Genes: 1218493_._3_._peg_._954

160. Undecaprenyl-diphospho-N-acetylmuramoyl-(N-acetylglucosamine)- (rxn03406_c), EC 6.3.1.2
   ATP + NH3 + Undecaprenyl-diphospho-N-acetylmuramoyl-(N-acetylglucosamine)-L-alanyl-D-glutamyl-L-lysyl-D-alanyl-D-alanine -> ADP + Phosphate + H+ + Undecaprenyl-diphospho-N-acetylmuramoyl-(N-acetylglucosamine)-L-alanyl-D-glutaminyl-L-lysyl-D-alanyl-D-alanine  (cytosol)
   Genes: 1218493_._3_._peg_._1291

161. guanylate kinase (GMP:dATP) (rxn09562_c)
   H+ + dATP + GMP <-> GDP + dADP  (cytosol)
   Genes: 1218493_._3_._peg_._1260

162. Isomaltose 6-alpha-D-glucanohydrolase (rxn01259_c), EC 3.2.1.10
   H2O + Brachiose -> 2 D-Glucose  (cytosol)
   Genes: 1218493_._3_._peg_._1885

163. Maltodextrin glucosidase (maltopentaose) (rxn08934_c)
   H2O + Maltopentaose <-> D-Glucose + Maltotetraose  (cytosol)
   Genes: 1218493_._3_._peg_._1885

164. D-Glucose-1-phosphate:D-glucose-1-phosphate 6-phosphotransferase (rxn00013_c), EC 2.7.1.41
   2 H+ + 2 Glucose-1-phosphate <-> D-Glucose + D-glucose-1,6-biphosphate  (cytosol)
   Genes: 1218493_._3_._peg_._316

165. Maltodextrin glucosidase (maltohexaose) (rxn08935_c)
   H2O + Maltohexaose <-> D-Glucose + Maltopentaose  (cytosol)
   Genes: 1218493_._3_._peg_._1885

166. Maltodextrin glucosidase (maltotetraose) (rxn08933_c)
   H2O + Maltotetraose <-> D-Glucose + Amylotriose  (cytosol)
   Genes: 1218493_._3_._peg_._1885

167. D-glucose aldose-ketose-isomerase (rxn00223_c), EC 5.3.1.5
   D-Glucose <-> D-Fructose  (cytosol)
   Genes: 1218493_._3_._peg_._839

168. ATP:D-fructose 6-phosphotransferase (rxn00547_c), EC 2.7.1.1, 2.7.1.4
   ATP + D-Fructose <-> ADP + H+ + D-fructose-6-phosphate  (cytosol)
   Genes: 1218493_._3_._peg_._1591

169. ITP:D-fructose-6-phosphate 1-phosphotransferase (rxn00557_c), EC 2.7.1.11
   ITP + D-fructose-6-phosphate <-> H+ + IDP + D-fructose-1,6-bisphosphate  (cytosol)
   Genes: 1218493_._3_._peg_._2003 or 1218493_._3_._peg_._2004

170. UTP:D-fructose-6-phosphate 1-phosphotransferase (rxn00556_c), EC 2.7.1.11
   UTP + D-fructose-6-phosphate <-> UDP + H+ + D-fructose-1,6-bisphosphate  (cytosol)
   Genes: 1218493_._3_._peg_._2003 or 1218493_._3_._peg_._2004

171. ADP:D-fructose-6-phosphate 1-phosphotransferase (rxn04043_c), EC 2.7.1.146
   ADP + D-fructose-6-phosphate <-> AMP + 2 H+ + D-fructose-1,6-bisphosphate  (cytosol)
   Genes: 1218493_._3_._peg_._1554

172. CTP:D-fructose-6-phosphate 1-phosphotransferase (rxn00554_c), EC 2.7.1.11
   CTP + D-fructose-6-phosphate <-> H+ + CDP + D-fructose-1,6-bisphosphate  (cytosol)
   Genes: 1218493_._3_._peg_._2003 or 1218493_._3_._peg_._2004

173. D-mannose-6-phosphate aldose-ketose-isomerase (rxn00559_c), EC 5.3.1.8
   D-mannose-6-phosphate <-> D-fructose-6-phosphate  (cytosol)
   Genes: 1218493_._3_._peg_._832

174. D-glucose-6-phosphate aldose-ketose-isomerase (rxn00558_c), EC 5.3.1.9
   D-glucose-6-phosphate <-> D-fructose-6-phosphate  (cytosol)
   Genes: 1218493_._3_._peg_._839

175. Maltodextrin glucosidase (maltoheptaose) (rxn08936_c)
   H2O + Maltoheptaose <-> D-Glucose + Maltohexaose  (cytosol)
   Genes: 1218493_._3_._peg_._1885

176. beta-glucosidase (methyl-alpha-D-glucoside) (rxn09978_c), EC 3.2.1.21
   H2O + alpha-Methyl-D-glucoside <-> D-Glucose + Methanol  (cytosol)
   Genes: 1218493_._3_._peg_._1645 or 1218493_._3_._peg_._458 or 1218493_._3_._peg_._858 or 1218493_._3_._peg_._862

177. beta-glucosidase (rxn09979_c), EC 3.2.1.21
   H2O + beta-Methylglucoside <-> D-Glucose + Methanol  (cytosol)
   Genes: 1218493_._3_._peg_._1645 or 1218493_._3_._peg_._458 or 1218493_._3_._peg_._858 or 1218493_._3_._peg_._862

178. RNA transcription (rxn13784_c)
   -> RNA transcription  (cytosol)
   Genes: 1218493_._3_._peg_._1071 and 1218493_._3_._peg_._1197 and 1218493_._3_._peg_._1236 and 1218493_._3_._peg_._1486 and 1218493_._3_._peg_._149 and 1218493_._3_._peg_._150 and 1218493_._3_._peg_._1519 and 1218493_._3_._peg_._1520 and 1218493_._3_._peg_._2021

179. CDP-diacylglycerol synthetase (n-C12:0) (rxn08306_c), EC 2.7.7.41
   CTP + 1,2-didodecanoyl-sn-glycerol 3-phosphate <-> PPi + H+ + CDP-1,2-didodecanoylglycerol  (cytosol)
   Genes: 1218493_._3_._peg_._1202

180. alpha-D-Hexose 1-phosphate 1,6-phosphomutase (rxn02379_c), EC 5.4.2.2
   alpha-D-Hexose 1-phosphate <-> alpha-D-Hexose 6-phosphate  (cytosol)
   Genes: 1218493_._3_._peg_._1882 or 1218493_._3_._peg_._853

181. formaldehyde:NAD+ oxidoreductase (mycothiol-formylating) (rxn03618_c), EC 1.2.1.-, 1.2.1.66
   NAD + Formaldehyde + Mycothiol <-> NADH + H+ + S-Formylmycothiol  (cytosol)
   Genes: 1218493_._3_._peg_._1924

182. aminopeptidase (rxn12643_c), EC 3.4.13.18
   H2O + Ala-Leu -> L-Alanine + L-Leucine  (cytosol)
   Genes: 1218493_._3_._peg_._618 or 1218493_._3_._peg_._1272

183. isotetradecanoyl-lipoteichoic acid synthesis (n=24), linked, unsubstituted (rxn10294_c), EC 2.7.8.12
   24 CDPglycerol + Diglucosyl-1,2 diisotetradecanoylglycerol <-> 24 CMP + 24 H+ + Isotetradecanoyllipoteichoic acid (n=24), linked, unsubstituted  (cytosol)
   Genes: 1218493_._3_._peg_._563

184. isotetradecanoyl-lipoteichoic acid synthesis (n=24), unlinked, D-alanine substituted (rxn10321_c)
   24 ATP + 24 D-Alanine + Isotetradecanoyllipoteichoic acid (n=24), linked, unsubstituted -> 24 PPi + 24 AMP + 48 H+ + Isotetradecanoyllipoteichoic acid (n=24), linked, D-alanine substituted  (cytosol)
   Genes: 1218493_._3_._peg_._1806 or 1218493_._3_._peg_._1982

185. isotetradecanoyl-lipoteichoic acid synthesis (n=24), linked, glucose substituted (rxn10303_c), EC 2.4.1.52
   24 UDP-glucose + Isotetradecanoyllipoteichoic acid (n=24), linked, unsubstituted <-> 24 UDP + Isotetradecanoyllipoteichoic acid (n=24), linked, glucose substituted  (cytosol)
   Genes: 1218493_._3_._peg_._479

186. Protein biosynthesis (rxn13782_c)
   -> Protein biosynthesis  (cytosol)
   Genes: 1218493_._3_._peg_._1038 and 1218493_._3_._peg_._1073 and 1218493_._3_._peg_._1074 and 1218493_._3_._peg_._1080 and 1218493_._3_._peg_._1098 and 1218493_._3_._peg_._1099 and 1218493_._3_._peg_._11 and 1218493_._3_._peg_._1212 and 1218493_._3_._peg_._1225 and 1218493_._3_._peg_._1228 and 1218493_._3_._peg_._1250 and 1218493_._3_._peg_._1257 and 1218493_._3_._peg_._1273 and 1218493_._3_._peg_._1274 and 1218493_._3_._peg_._1298 and 1218493_._3_._peg_._1302 and 1218493_._3_._peg_._1303 and 1218493_._3_._peg_._1317 and 1218493_._3_._peg_._1318 and 1218493_._3_._peg_._1324 and 1218493_._3_._peg_._1362 and 1218493_._3_._peg_._1369 and 1218493_._3_._peg_._1426 and 1218493_._3_._peg_._1433 and 1218493_._3_._peg_._1441 and 1218493_._3_._peg_._1442 and 1218493_._3_._peg_._1479 and 1218493_._3_._peg_._1480 and 1218493_._3_._peg_._1485 and 1218493_._3_._peg_._1487 and 1218493_._3_._peg_._1488 and 1218493_._3_._peg_._1489 and 1218493_._3_._peg_._1493 and 1218493_._3_._peg_._1494 and 1218493_._3_._peg_._1495 and 1218493_._3_._peg_._1496 and 1218493_._3_._peg_._1497 and 1218493_._3_._peg_._1498 and 1218493_._3_._peg_._1499 and 1218493_._3_._peg_._1500 and 1218493_._3_._peg_._1501 and 1218493_._3_._peg_._1502 and 1218493_._3_._peg_._1503 and 1218493_._3_._peg_._1504 and 1218493_._3_._peg_._1505 and 1218493_._3_._peg_._1506 and 1218493_._3_._peg_._1507 and 1218493_._3_._peg_._1508 and 1218493_._3_._peg_._1509 and 1218493_._3_._peg_._1510 and 1218493_._3_._peg_._1511 and 1218493_._3_._peg_._1512 and 1218493_._3_._peg_._1513 and 1218493_._3_._peg_._1515 and 1218493_._3_._peg_._1516 and 1218493_._3_._peg_._1530 and 1218493_._3_._peg_._1536 and 1218493_._3_._peg_._1547 and 1218493_._3_._peg_._1667 and 1218493_._3_._peg_._1671 and 1218493_._3_._peg_._1691 and 1218493_._3_._peg_._2022 and 1218493_._3_._peg_._380 and 1218493_._3_._peg_._482 and 1218493_._3_._peg_._573 and 1218493_._3_._peg_._574 and 1218493_._3_._peg_._575 and 1218493_._3_._peg_._7 and 1218493_._3_._peg_._9 and 1218493_._3_._peg_._907 and 1218493_._3_._peg_._911 and 1218493_._3_._peg_._934 and 1218493_._3_._peg_._964 and 1218493_._3_._peg_._965 and 1218493_._3_._peg_._979

187. 12-methyl-tridecanoyl-ACP:malonyl-[acyl-carrier-protein] C-acyltransferase (decarboxylating) (rxn05429_c), EC 2.3.1.0
   Malonyl-acyl-carrierprotein- + 12-methyl-tridecanoyl-ACP -> CO2 + ACP + 14-methyl-3-oxo-pentadecanoyl-ACP  (cytosol)
   Genes: 1218493_._3_._peg_._1609 and 1218493_._3_._peg_._1614

188. CDP-diacylglycerol synthetase (n-C16:1) (rxn08310_c), EC 2.7.7.41
   CTP + 1,2-dihexadec-9-enoyl-sn-glycerol 3-phosphate <-> PPi + H+ + CDP-1,2-dihexadec-9-enoylglycerol  (cytosol)
   Genes: 1218493_._3_._peg_._1202

189. rxn06752 (rxn06752_c), EC 3.2.1.18
   H2O + GM2 <-> Neu5Ac + GA2  (cytosol)
   Genes: 1218493_._3_._peg_._1645 or 1218493_._3_._peg_._458 or 1218493_._3_._peg_._858 or 1218493_._3_._peg_._862

190. rxn06394 (rxn06394_c), EC 3.2.1.18
   Neu5Ac + LacCer <-> H2O + GM3  (cytosol)
   Genes: 1218493_._3_._peg_._1645 or 1218493_._3_._peg_._458 or 1218493_._3_._peg_._858 or 1218493_._3_._peg_._862

191. rxn03467 (rxn03467_c), EC 3.2.1.18
   H2O + GT1b <-> Neu5Ac + GD1b  (cytosol)
   Genes: 1218493_._3_._peg_._1645 or 1218493_._3_._peg_._458 or 1218493_._3_._peg_._858 or 1218493_._3_._peg_._862

192. rxn06760 (rxn06760_c), EC 3.2.1.18
   Neu5Ac + GM1 <-> H2O + GD1a  (cytosol)
   Genes: 1218493_._3_._peg_._1645 or 1218493_._3_._peg_._458 or 1218493_._3_._peg_._858 or 1218493_._3_._peg_._862

193. rxn03185 (rxn03185_c), EC 2.4.99.8
   CMP-N-acetylneuraminate + GD1a <-> CMP + H+ + GT1b  (cytosol)
   Genes: 1218493_._3_._peg_._1265

194. rxn06759 (rxn06759_c), EC 2.4.99.8
   CMP-N-acetylneuraminate + GM1 <-> CMP + H+ + GD1b  (cytosol)
   Genes: 1218493_._3_._peg_._1265

195. anteisopentadecanoyl-phosphatidate cytidylyltransferase (rxn10224_c), EC 2.7.7.41
   CTP + 1,2-dianteisopentadecanoyl-sn-glycerol 3-phosphate <-> PPi + H+ + CDP-1,2-dianteisopentadecanoylglycerol  (cytosol)
   Genes: 1218493_._3_._peg_._1202

196. Maltodextrin glucosidase (dextrin) (rxn09989_c)
   5 H2O + Dextrin -> 6 D-Glucose  (cytosol)
   Genes: 1218493_._3_._peg_._1885

197. UDPglucosamine 4-epimerase (rxn02737_c), EC 5.1.3.16
   UDP-glucosamine <-> UDP-galactosamine  (cytosol)
   Genes: 1218493_._3_._peg_._388

198. Arbutin 6-phosphate glucohydrolase (rxn08025_c), EC 3.2.1.86
   H2O + Arbutin-6P <-> D-glucose-6-phosphate + Quinol  (cytosol)
   Genes: 1218493_._3_._peg_._1658 or 1218493_._3_._peg_._1856 or 1218493_._3_._peg_._1955 or 1218493_._3_._peg_._410 or 1218493_._3_._peg_._427 or 1218493_._3_._peg_._533 or 1218493_._3_._peg_._68 or 1218493_._3_._peg_._844 or 1218493_._3_._peg_._858 or 1218493_._3_._peg_._862

199. O-Acylcarnitine acylhydrolase (rxn06062_c), EC 3.1.1.28
   H2O + O-Acylcarnitine <-> Carboxylic acid + H+ + Carnitine  (cytosol)
   Genes: 1218493_._3_._peg_._646

200. 6-phospho-beta-glucosidase (rxn09992_c)
   H2O + Salicin-6P -> D-glucose-6-phosphate + Saligenin  (cytosol)
   Genes: 1218493_._3_._peg_._1658 or 1218493_._3_._peg_._1856 or 1218493_._3_._peg_._1955 or 1218493_._3_._peg_._410 or 1218493_._3_._peg_._427 or 1218493_._3_._peg_._533 or 1218493_._3_._peg_._68 or 1218493_._3_._peg_._844 or 1218493_._3_._peg_._858 or 1218493_._3_._peg_._862

201. citrate oxaloacetate-lyase (forming acetate from the pro-S carboxymethyl group of citrate) (rxn00265_c), EC 4.1.3.6
   Citrate <-> Acetate + Oxaloacetate  (cytosol)
   Genes: 1218493_._3_._peg_._1108 or 1218493_._3_._peg_._1107 or 1218493_._3_._peg_._1109

202. ATP:erythritol 4-phosphotransferase (rxn01754_c), EC 2.7.1.27
   ATP + Phycite <-> ADP + D-Erythritol 4-phosphate  (cytosol)
   Genes: 1218493_._3_._peg_._1888 or 1218493_._3_._peg_._830

203. 3-Oxooctodecanoyl-ACP:malonyl-[acyl-carrier-protein] C-acyltransferase (decarboxylating) (rxn05460_c), EC 2.3.1.0
   hexadecanoyl-acp + Malonyl-acyl-carrierprotein- -> CO2 + ACP + 3-Oxooctodecanoyl-ACP  (cytosol)
   Genes: 1218493_._3_._peg_._1609 and 1218493_._3_._peg_._1614

204. rxn04132 (rxn04132_c)
   H2O + 5-Hydroxyisourate -> CO2 + H+ + (R)-Allantoin  (cytosol)

205. anteisopentadecanoyl-lipoteichoic acid synthesis (n=24), linked, unsubstituted (rxn10296_c), EC 2.7.8.12
   24 CDPglycerol + Diglucosyl-1,2 dianteisopentadecanoylglycerol <-> 24 CMP + 24 H+ + Anteisopentadecanoyllipoteichoic acid (n=24), linked, unsubstituted  (cytosol)
   Genes: 1218493_._3_._peg_._563

206. anteisopentadecanoyl-lipoteichoic acid synthesis (n=24), linked, glucose substituted (rxn10305_c), EC 2.4.1.52
   24 UDP-glucose + Anteisopentadecanoyllipoteichoic acid (n=24), linked, unsubstituted <-> 24 UDP + Anteisopentadecanoyllipoteichoic acid (n=24), linked, glucose substituted  (cytosol)
   Genes: 1218493_._3_._peg_._479

207. anteisopentadecanoyl-lipoteichoic acid synthesis (n=24), unlinked, D-alanine substituted (rxn10323_c)
   24 ATP + 24 D-Alanine + Anteisopentadecanoyllipoteichoic acid (n=24), linked, unsubstituted -> 24 PPi + 24 AMP + 47 H+ + Anteisopentadecanoyllipoteichoic acid (n=24), linked, D-alanine substituted  (cytosol)
   Genes: 1218493_._3_._peg_._1806 or 1218493_._3_._peg_._1982

208. ATP:protein-L-histidine N(pi)-phosphotransferase (rxn06197_c), EC 2.7.13.1
   ATP + Protein histidine <-> ADP + H+ + Protein N-pros-phosphohistidine  (cytosol)
   Genes: 1218493_._3_._peg_._760

209. CDP-diacylglycerol synthetase (n-C18:1) (rxn08312_c), EC 2.7.7.41
   CTP + 1,2-dioctadec-11-enoyl-sn-glycerol 3-phosphate <-> PPi + H+ + CDP-1,2-dioctadec-11-enoylglycerol  (cytosol)
   Genes: 1218493_._3_._peg_._1202

210. rxn06750 (rxn06750_c), EC 2.4.99.8
   CMP-N-acetylneuraminate + GM2 <-> CMP + H+ + GD2  (cytosol)
   Genes: 1218493_._3_._peg_._1265

211. CDP-diacylglycerol synthetase (n-C16:0) (rxn08309_c), EC 2.7.7.41
   CTP + 1,2-dihexadecanoyl-sn-glycerol 3-phosphate <-> PPi + H+ + CDP-1,2-dihexadecanoylglycerol  (cytosol)
   Genes: 1218493_._3_._peg_._1202

212. [Protein]-L-serine epimerase (rxn06870_c), EC 5.1.1.16
   Protein serine <-> [Protein]-D-serine  (cytosol)
   Genes: 1218493_._3_._peg_._490

213. ADP:D-ribose-5-phosphate adenylyltransferase (rxn00773_c), EC 2.7.7.35
   ADP + ribose-5-phosphate <-> Phosphate + ADPribose  (cytosol)
   Genes: 1218493_._3_._peg_._477

214. isopentadecanoyl-lipoteichoic acid synthesis (n=24), linked, unsubstituted (rxn10295_c), EC 2.7.8.12
   24 CDPglycerol + Diglucosyl-1,2 diisopentadecanoylglycerol <-> 24 CMP + 24 H+ + Isopentadecanoyllipoteichoic acid (n=24), linked, unsubstituted  (cytosol)
   Genes: 1218493_._3_._peg_._563

215. isopentadecanoyl-lipoteichoic acid synthesis (n=24), linked, glucose substituted (rxn10304_c), EC 2.4.1.52
   24 UDP-glucose + Isopentadecanoyllipoteichoic acid (n=24), linked, unsubstituted <-> 24 UDP + Isopentadecanoyllipoteichoic acid (n=24), linked, glucose substituted  (cytosol)
   Genes: 1218493_._3_._peg_._479

216. isopentadecanoyl-lipoteichoic acid synthesis (n=24), unlinked, D-alanine substituted (rxn10322_c)
   24 ATP + 24 D-Alanine + Isopentadecanoyllipoteichoic acid (n=24), linked, unsubstituted -> 24 PPi + 24 AMP + 48 H+ + Isopentadecanoyllipoteichoic acid (n=24), linked, D-alanine substituted  (cytosol)
   Genes: 1218493_._3_._peg_._1806 or 1218493_._3_._peg_._1982

217. CMP-N-acetylneuraminate:alpha-N-acetylneuraminyl-2,3-beta-D-galactoside alpha-2,8-N-acetylneuraminyltransferase (rxn06728_c), EC 2.4.99.8
   CMP-N-acetylneuraminate + alpha-N-Acetylneuraminyl-2,3-beta-D-galactosyl-R <-> CMP + H+ + alpha-N-Acetylneuraminyl-2,8-alpha-N-acetylneuraminyl-2,3-beta-D- galactosyl-R  (cytosol)
   Genes: 1218493_._3_._peg_._1265

218. Lysolecithin 2,3-acylmutase (rxn02391_c), EC 5.4.1.1
   3-Lysolecithin <-> 2-Lysolecithin  (cytosol)
   Genes: 1218493_._3_._peg_._724

219. isopentadecanoyl-phosphatidate cytidylyltransferase (rxn10223_c), EC 2.7.7.41
   CTP + 1,2-diisopentadecanoyl-sn-glycerol 3-phosphate <-> PPi + H+ + CDP-1,2-diisopentadecanoylglycerol  (cytosol)
   Genes: 1218493_._3_._peg_._1202

220. 6-phospho-beta-D-glucosyl-(1->4)-D-glucose 6-phosphoglucohydrolase (rxn00608_c), EC 3.2.1.86
   H2O + cellobiose 6-phoshate -> D-Glucose + D-glucose-6-phosphate  (cytosol)
   Genes: (1218493_._3_._peg_._1658 or 1218493_._3_._peg_._1856 or 1218493_._3_._peg_._1955 or 1218493_._3_._peg_._410 or 1218493_._3_._peg_._427 or 1218493_._3_._peg_._533 or 1218493_._3_._peg_._68 or 1218493_._3_._peg_._844 or 1218493_._3_._peg_._858 or 1218493_._3_._peg_._862) or (1218493_._3_._peg_._1658 or 1218493_._3_._peg_._1856 or 1218493_._3_._peg_._1955 or 1218493_._3_._peg_._410 or 1218493_._3_._peg_._427 or 1218493_._3_._peg_._533 or 1218493_._3_._peg_._68 or 1218493_._3_._peg_._844 or 1218493_._3_._peg_._858 or 1218493_._3_._peg_._862)

221. myristoyl-lipoteichoic acid synthesis (n=24), linked, unsubstituted (rxn10290_c), EC 2.7.8.12
   24 CDPglycerol + Diglucosyl-1,2 dimyristoylglycerol <-> 24 CMP + 24 H+ + Myristoyllipoteichoic acid (n=24), linked, unsubstituted  (cytosol)
   Genes: 1218493_._3_._peg_._563

222. myristoyl-lipoteichoic acid synthesis (n=24), unlinked, D-alanine substituted (rxn10317_c)
   24 ATP + 24 D-Alanine + Myristoyllipoteichoic acid (n=24), linked, unsubstituted -> 24 PPi + 24 AMP + 50 H+ + Myristoyllipoteichoic acid (n=24), linked, D-alanine substituted  (cytosol)
   Genes: 1218493_._3_._peg_._1806 or 1218493_._3_._peg_._1982

223. myristoyl-lipoteichoic acid synthesis (n=24), linked, glucose substituted (rxn10299_c), EC 2.4.1.52
   24 UDP-glucose + Myristoyllipoteichoic acid (n=24), linked, unsubstituted <-> 24 UDP + Myristoyllipoteichoic acid (n=24), linked, glucose substituted  (cytosol)
   Genes: 1218493_._3_._peg_._479

224. Undecaprenyl-diphospho-N-acetylmuramoyl-(N-acetylglucosamine)- (rxn03409_c), EC 6.3.1.2
   ATP + NH3 + Undecaprenyl-diphospho-N-acetylmuramoyl--N-acetylglucosamine-L-ala-D-glu-meso-2-6-diaminopimeloyl-D-ala-D-ala -> ADP + Phosphate + H+ + Undecaprenyl-diphospho-N-acetylmuramoyl-(N-acetylglucosamine)-L-alanyl-D-glutaminyl-meso-2,6-diaminopimeloyl-D-alanyl-D-alanine  (cytosol)
   Genes: 1218493_._3_._peg_._1291

225. CDP-glycerol:poly(glycerophosphate) glycerophosphotransferase (rxn10192_c), EC 2.7.8.12
   45 CDPglycerol + N-Acetyl-beta-D-mannosaminyl-1,4-N-acetyl-D- glucosaminyldiphosphoundecaprenol <-> 45 CMP + 45 H+ + Prenol-45n teichoic acid  (cytosol)
   Genes: 1218493_._3_._peg_._563 and 1218493_._3_._peg_._563

226. Poly(glycerol-phosphate) alpha-glucosyltransferase (rxn10193_c), EC 2.4.1.52
   45 UDP-glucose + Prenol-45n teichoic acid <-> 45 UDP + Prenol-45n teichoic acid-glucose substituted  (cytosol)
   Genes: 1218493_._3_._peg_._479

227. D-alanine-poly(phosphoribitol) ligase (rxn10191_c), EC 6.1.1.13
   45 ATP + 45 D-Alanine + Prenol-45n teichoic acid -> 45 PPi + 45 AMP + 90 H+ + Prenol-45n teichoic acid-alanine substituted  (cytosol)
   Genes: (1218493_._3_._peg_._1806 or 1218493_._3_._peg_._1982) and (1218493_._3_._peg_._1807 or 1218493_._3_._peg_._1984) and 1218493_._3_._peg_._1985

228. adenylate kinase (Inorganic triphosphate) (rxn10052_c)
   AMP + Triphosphate <-> ADP + PPi  (cytosol)
   Genes: 1218493_._3_._peg_._1491

229. rxn04133 (rxn04133_c)
   H2O + 5-Hydroxyisourate -> CO2 + H+ + Allantoin  (cytosol)

230. palmitoyl-lipoteichoic acid synthesis (n=24), linked, unsubstituted (rxn10289_c), EC 2.7.8.12
   24 CDPglycerol + Diglucosyl-1,2 dipalmitoylglycerol <-> 24 CMP + 24 H+ + Palmitoyllipoteichoic acid (n=24), linked, unsubstituted  (cytosol)
   Genes: 1218493_._3_._peg_._563

231. palmitoyl-lipoteichoic acid synthesis (n=24), linked, glucose substituted (rxn10298_c), EC 2.4.1.52
   24 UDP-glucose + Palmitoyllipoteichoic acid (n=24), linked, unsubstituted <-> 24 UDP + Palmitoyllipoteichoic acid (n=24), linked, glucose substituted  (cytosol)
   Genes: 1218493_._3_._peg_._479

232. palmitoyl-lipoteichoic acid synthesis (n=24), unlinked, D-alanine substituted (rxn10316_c)
   24 ATP + 24 D-Alanine + Palmitoyllipoteichoic acid (n=24), linked, unsubstituted -> 24 PPi + 24 AMP + 48 H+ + Palmitoyllipoteichoic acid (n=24), linked, D-alanine substituted  (cytosol)
   Genes: 1218493_._3_._peg_._1806 or 1218493_._3_._peg_._1982

233. 8-methyl-nonanoyl-ACP:malonyl-[acyl-carrier-protein] C-acyltransferase (decarboxylating) (rxn05421_c), EC 2.3.1.0
   Malonyl-acyl-carrierprotein- + 8-methyl-nonanoyl-ACP -> CO2 + ACP + 10-methyl-3-oxo-undecanoyl-ACP  (cytosol)
   Genes: 1218493_._3_._peg_._1609 and 1218493_._3_._peg_._1614

234. hydrogen peroxide reductase (thioredoxin) (rxn09296_c), EC 1.11.1.-
   H2O2 + trdrd -> 2 H2O + trdox  (cytosol)
   Genes: Thioredoxin

235. CDP-diacylglycerol synthetase (n-C14:0) (rxn08307_c), EC 2.7.7.41
   CTP + 1,2-ditetradecanoyl-sn-glycerol 3-phosphate <-> PPi + H+ + CDP-1,2-ditetradecanoylglycerol  (cytosol)
   Genes: 1218493_._3_._peg_._1202

236. 10-methyl-undecanoyl-ACP:malonyl-[acyl-carrier-protein] C-acyltransferase (decarboxylating) (rxn05425_c), EC 2.3.1.0
   Malonyl-acyl-carrierprotein- + 10-methyl-undecanoyl-ACP -> CO2 + ACP + 12-methyl-3-oxo-tridecanoyl-ACP  (cytosol)
   Genes: 1218493_._3_._peg_._1609 and 1218493_._3_._peg_._1614

237. TECA4S (rxn10197_c)
   H2O + 30 UDP-glucose + 30 UDP-N-acetyl-D-galactosamine -> 30 UDP + 30 H+ + 30 UMP + tcam  (cytosol)

238. 2-octaprenylphenol hydroxylase (rxn12225_c)
   O2 + 2 2-Octaprenylphenol -> 2 2-Octaprenyl-6-hydroxyphenol  (cytosol)

239. Lysophospholipase L2 (2-acylglycerophosphoglycerol, n-C18:0) (rxn08850_c), EC 3.1.1.5
   H+ + ocdca + Glycerophosphoglycerol -> H2O + 2-Acyl-sn-glycero-3-phosphoglycerol octadecanoyl  (cytosol)

240. Phospholipase A1 (phosphatidylglycerol, n-C18:0) (periplasm) (rxn09142_c), EC 3.1.1.32
   H+ + ocdca + 2-Acyl-sn-glycero-3-phosphoglycerol octadecanoyl -> H2O + Phosphatidylglycerol dioctadecanoyl  (cytosol)

241. stearoyl-cardiolipin synthase (rxn10336_c)
   2 Phosphatidylglycerol dioctadecanoyl -> Glycerol + Stearoylcardiolipin (B. subtilis)  (cytosol)

242. b-ketoacyl synthetase (palmitate, n-C16:0) (rxn05291_c)
   6 H2O + 14 NADP + 8 CoA + 7 CO2 + Palmitate -> 14 NADPH + Acetyl-CoA + 20 H+ + 7 Malonyl-CoA  (cytosol)

243. Acetyl-CoA:carbon-dioxide ligase (ADP-forming) (rxn06673_c), EC 6.4.1.2
   Acetyl-CoA + Carboxybiotin-carboxyl-carrier protein -> Malonyl-CoA + Holo-[carboxylase]  (cytosol)
   Genes: 1218493_._3_._peg_._1604 and 1218493_._3_._peg_._1605

244. biotin-carboxyl-carrier-protein:carbon-dioxide ligase (ADP-forming) (rxn06672_c), EC 6.3.4.14
   ATP + H2CO3 + Holo-[carboxylase] <-> ADP + Phosphate + H+ + Carboxybiotin-carboxyl-carrier protein  (cytosol)
   Genes: 1218493_._3_._peg_._1606 and 1218493_._3_._peg_._1608

245. trans-hexaprenyltranstransferase (rxn03891_c), EC 2.5.1.-, 2.5.1.30
   Isopentenyldiphosphate + all-trans-Hexaprenyl diphosphate -> PPi + H+ + all-trans-Heptaprenyl diphosphate  (cytosol)

246. rxn12008 (rxn12008_c), EC 2.5.1.-
   Isopentenyldiphosphate + all-trans-Heptaprenyl diphosphate -> PPi + H+ + Farnesylfarnesylgeraniol  (cytosol)

247. Lysophospholipase L2 (2-acylglycerophosphoethanolamine, n-C18:0) (rxn08843_c), EC 3.1.1.5
   H+ + Glycerophosphoethanolamine + ocdca -> H2O + 2-Acyl-sn-glycero-3-phosphoethanolamine (n-C18:0)  (cytosol)

248. Phospholipase A1 (phosphatidylethanolamine, n-C18:0) (periplasm) (rxn09135_c), EC 3.1.1.32
   H+ + ocdca + 2-Acyl-sn-glycero-3-phosphoethanolamine (n-C18:0) -> H2O + phosphatidylethanolamine dioctadecanoyl  (cytosol)

249. 2-octaprenyl-6-methoxyphenol hydroxylase (rxn12224_c)
   O2 + 2-Octaprenyl-6-methoxyphenol -> H2O + 2-Octaprenyl-6-methoxy-1,4-benzoquinone  (cytosol)

250. L-Lactate dehydrogenase (menaquinone) (rxn08793_c), EC 1.1.2.3
   L-Lactate + Menaquinone 8 -> Pyruvate + Menaquinol 8  (cytosol)
   Genes: 1218493_._3_._peg_._1114 or 1218493_._3_._peg_._1553 or 1218493_._3_._peg_._348

251. 1,4-dihydroxy-2-naphthoate octaprenyltransferase (rxn05267_c)
   NADH + CO2 + PPi + H+ + 2dmmq7 -> NAD + 1-4-Dihydroxy-2-naphthoate + all-trans-Heptaprenyl diphosphate  (cytosol)

252. S-adenosylmethione:2-demethylmenaquinone methyltransferase (rxn10094_c)
   S-Adenosyl-L-methionine + 2-Demethylmenaquinone 8 -> S-Adenosyl-homocysteine + H+ + Menaquinone 8  (cytosol)

253. S-adenosylmethione:2-demthylmenaquinone methyltransferase (menaquinone 7) (rxn13661_c)
   S-Adenosyl-homocysteine + H+ + Menaquinone 7 -> S-Adenosyl-L-methionine + 2dmmq7  (cytosol)